One subsystem of Path2Models BMID000000141428, a genome-scale metabolic model of Bordetella pertussis (strain Tohama I / ATCC BAA-589 / NCTC 13251): 6 reactions and 12 genes.
The model assigns no subsystems; reactions are grouped by the KEGG pathway of their KEGG reaction, so a group may be only a fragment of its pathway. Arrows are two-way because the pipeline did not curate directions.

1. UDP-N-acetylmuramoyl-L-alanine:D-glutamate ligase(ADP-forming), EC 6.3.2.9
   H(+) + ADP + phosphate + UDP-N-acetylmuramoyl-L-alanyl-D-glutamate(4-) <=> UDP-N-acetylmuramoyl-L-alaninate(3-) + ATP + D-glutamate  (intracellular)
   Genes: BP3025 or MetaCyc_BP3025_MONOMER

2. glutamate racemase, EC 5.1.1.3
   L-glutamate <=> D-glutamate  (intracellular)

3. UDP-N-acetylmuramate:L-alanine ligase (ADP-forming), EC 6.3.2.8
   H(+) + UDP-N-acetylmuramoyl-L-alaninate(3-) + ADP + phosphate <=> ATP + L-alanine zwitterion + UDP-N-acetyl-alpha-D-muramate  (intracellular)
   Genes: BP3022 or MetaCyc_BP3022_MONOMER

4. L-Glutamine amidohydrolase, EC 1.4.1.13, 1.4.7.1, 3.5.1.2, 3.5.1.38, 4.3.3.6, 6.3.5.4, 6.3.5.5
   H2O + L-glutamine zwitterion <=> NH4(+) + L-glutamate  (intracellular)
   Genes: BP1596

5. L-glutamate:NAD+ oxidoreductase (deaminating), EC 1.4.1.2, 1.4.1.3, 1.4.1.4
   H2O + NAD(+) + L-glutamate <=> H(+) + NADH(2-) + NH4(+) + 2-oxoglutarate  (intracellular)
   Genes: BP1857 or BP0368 or BP1185 or BP3753 or BP3754

6. L-Glutamate:NADP+ oxidoreductase (deaminating), EC 1.4.1.13, 1.4.1.2, 1.4.1.3, 1.4.1.4
   H2O + NADP(+) + L-glutamate <=> H(+) + NH4(+) + 2-oxoglutarate + NADPH  (intracellular)
   Genes: BP1857 or BP0368 or BP1185 or BP3753 or BP3754 or MetaCyc_BP1857_MONOMER or MetaCyc_BP0368_MONOMER

Genes: BP1857, BP0368, BP1185, BP3753, BP3754, MetaCyc_BP1857_MONOMER, MetaCyc_BP0368_MONOMER, BP3022, MetaCyc_BP3022_MONOMER, BP3025, MetaCyc_BP3025_MONOMER, BP1596

Subsystem: D-Glutamine and D-glutamate metabolism